beta-alanine degradation II in an organism or community that the file does not name
Subsystem of output (mishakula-group/BioEMMA_article), a genome-scale metabolic model of an organism or community that the file does not name. It holds 3 reactions and 5 genes.

1. 3-Oxopropanoate:NAD+ oxidoreductase (decarboxylating, CoA-acetylating) (rxn00501_c0), EC 1.2.1.18
   NAD + CoA + 3-Oxopropanoate => CO2 + NADH + Acetyl-CoA  (cytosol)
   Genes: BJKHBEAE_00715 or BJKHBEAE_02900 or BJKHBEAE_03328 or BJKHBEAE_03969 or BJKHBEAE_04001
   KEGG R00705; MetaNetX MNXR101665

2. 3-Oxopropanoate:NADP+ oxidoreductase (decarboxylating, CoA-acetylating) (rxn00502_c0), EC 1.2.1.18
   NADP + CoA + 3-Oxopropanoate => CO2 + NADPH + Acetyl-CoA  (cytosol)
   Genes: BJKHBEAE_00715 or BJKHBEAE_02900 or BJKHBEAE_03328 or BJKHBEAE_03969 or BJKHBEAE_04001
   KEGG R00706; MetaNetX MNXR106650

3. 3-oxopropanoate:NADP+ oxidoreductase (CoA-malonylating) (rxn00532_c0), EC 1.2.1.18
   NADP + CoA + 3-Oxopropanoate <=> H+ + NADPH + Malonyl-CoA  (cytosol)
   Genes: BJKHBEAE_00715 or BJKHBEAE_02900 or BJKHBEAE_03328 or BJKHBEAE_03969 or BJKHBEAE_04001
   KEGG R00740; MetaNetX MNXR106663